One subsystem of YT_bin_42_pep (JianfengLiu1/Biohydrogen_GEMs_iMeta), a genome-scale metabolic model of an organism or community that the file does not name: 7 reactions and 3 genes.
The model file names no subsystems; reactions are grouped by the subsystem or pathway that their identifiers have in BiGG, VMH, KEGG or MetaCyc, so a group may be only a fragment of its pathway.

- CoA + R Mevalonate + 2 NADP+ <=> 2 H+ + Hydroxymethylglutaryl CoA + 2 NADPH in the cytosol. Hydroxymethylglutaryl CoA reductase (EC 1.1.1.34), encoded by YT_bin_42_GM001159.
- ATP + R Mevalonate => R 5 Phosphomevalonate + ADP + H+ in the cytosol. Mevalonate kinase  atp (EC 2.7.1.36), encoded by YT_bin_42_GM001210.
- R 5 Phosphomevalonate + ATP => R 5 Diphosphomevalonate + ADP in the cytosol. Phosphomevalonate kinase (EC 2.7.4.2), no gene assigned.
- R 5 Diphosphomevalonate + ATP => ADP + CO2 + Isopentenyl diphosphate + Phosphate in the cytosol. Diphosphomevalonate decarboxylase (EC 4.1.1.33), encoded by YT_bin_42_GM001594.
- CTP + R Mevalonate => R 5 Phosphomevalonate + CDP + H+ in the cytosol. Mevalonate kinase  ctp (EC 2.7.1.36), encoded by YT_bin_42_GM001210.
- GTP + R Mevalonate => R 5 Phosphomevalonate + GDP + H+ in the cytosol. Mevalonate kinase  gtp (EC 2.7.1.36), encoded by YT_bin_42_GM001210.
- R Mevalonate + UTP => R 5 Phosphomevalonate + H+ + UDP in the cytosol. Mevalonate kinase  utp (EC 2.7.1.36), encoded by YT_bin_42_GM001210.

Genes: YT_bin_42_GM001594, YT_bin_42_GM001159, YT_bin_42_GM001210

Subsystem: Sterol Biosynthesis